A KEGG organism pathway
Organism: Xanthomonas oryzae pv. oryzae PXO86 (Prokaryotes > Bacteria > other Gammaproteobacteria > Xanthomonas)
Genes are placed on KEGG's reference pathway by orthology. The organism may not use every step.

Reaction sequence 1 (genes listed for only part of it):
Step 1: D-Glyceraldehyde 3-phosphate + Pyruvate <=> 1-Deoxy-D-xylulose 5-phosphate. Pyruvate + D-Glyceraldehyde 3-phosphate <=> 1-Deoxy-D-xylulose 5-phosphate + CO2 (R05636, EC 2.2.1.7). Catalysed by 1-deoxy-D-xylulose-5-phosphate synthase: AZ54_14400.
Step 2: 1-Deoxy-D-xylulose 5-phosphate => 2-C-Methyl-D-erythritol 4-phosphate. 2-C-Methyl-D-erythritol 4-phosphate + NADP+ <=> 1-Deoxy-D-xylulose 5-phosphate + NADPH + H+ (R05688, EC 1.1.1.267). Catalysed by 1-deoxy-D-xylulose-5-phosphate reductoisomerase: AZ54_14640.
Step 3: 2-C-Methyl-D-erythritol 4-phosphate => 4-(Cytidine 5'-diphospho)-2-C-methyl-D-erythritol. 2-C-Methyl-D-erythritol 4-phosphate + CTP <=> 4-(Cytidine 5'-diphospho)-2-C-methyl-D-erythritol + Diphosphate (R05633, EC 2.7.7.60). Catalysed by 2-C-methyl-D-erythritol 4-phosphate cytidylyltransferase: AZ54_09190.
Step 4: 4-(Cytidine 5'-diphospho)-2-C-methyl-D-erythritol => 2-Phospho-4-(cytidine 5'-diphospho)-2-C-methyl-D-erythritol. 4-(Cytidine 5'-diphospho)-2-C-methyl-D-erythritol + ATP <=> 2-Phospho-4-(cytidine 5'-diphospho)-2-C-methyl-D-erythritol + ADP (R05634, EC 2.7.1.148). Catalysed by 4-diphosphocytidyl-2-C-methyl-D-erythritol kinase: ipk (AZ54_05675).
Step 5: 2-Phospho-4-(cytidine 5'-diphospho)-2-C-methyl-D-erythritol => 2-C-Methyl-D-erythritol 2,4-cyclodiphosphate. 2-Phospho-4-(cytidine 5'-diphospho)-2-C-methyl-D-erythritol <=> 2-C-Methyl-D-erythritol 2,4-cyclodiphosphate + CMP (R05637, EC 4.6.1.12). Catalysed by 2-C-methyl-D-erythritol 2,4-cyclodiphosphate synthase: ispF (AZ54_09195).
Step 6: 2-C-Methyl-D-erythritol 2,4-cyclodiphosphate => 1-Hydroxy-2-methyl-2-butenyl 4-diphosphate. 2-C-Methyl-D-erythritol 2,4-cyclodiphosphate + 2 Reduced ferredoxin <=> 1-Hydroxy-2-methyl-2-butenyl 4-diphosphate + H2O + 2 Oxidized ferredoxin (R08689, EC 1.17.7.1). Catalysed by (E)-4-hydroxy-3-methylbut-2-enyl-diphosphate synthase: ispG (AZ54_12105). Alternatively: 1-Hydroxy-2-methyl-2-butenyl 4-diphosphate + H2O + Oxidized flavodoxin <=> 2-C-Methyl-D-erythritol 2,4-cyclodiphosphate + Reduced flavodoxin (R10859, EC 1.17.7.3). Catalysed by (E)-4-hydroxy-3-methylbut-2-enyl-diphosphate synthase: ispG.
Step 7: 1-Hydroxy-2-methyl-2-butenyl 4-diphosphate => Isopentenyl diphosphate. 1-Hydroxy-2-methyl-2-butenyl 4-diphosphate + 2 Reduced ferredoxin + 2 H+ <=> Isopentenyl diphosphate + 2 Oxidized ferredoxin + H2O (R05884, EC 1.17.7.4). Catalysed by 4-hydroxy-3-methylbut-2-en-1-yl diphosphate reductase: AZ54_16285.
Step 8: Isopentenyl diphosphate <=> Dimethylallyl diphosphate. Reaction R01123. No gene is listed for this step.

Reaction sequence 2 (genes listed for only part of it):
Step 1: Dimethylallyl diphosphate + Isopentenyl diphosphate => Geranyl diphosphate. Dimethylallyl diphosphate + Isopentenyl diphosphate <=> Diphosphate + Geranyl diphosphate (R01658, EC 2.5.1.1). Catalysed by farnesyl diphosphate synthase: AZ54_07330.
Step 2: Geranyl diphosphate + Isopentenyl diphosphate => trans,trans-Farnesyl diphosphate. Geranyl diphosphate + Isopentenyl diphosphate <=> Diphosphate + trans,trans-Farnesyl diphosphate (R02003, EC 2.5.1.10). Catalysed by farnesyl diphosphate synthase: AZ54_07330.
Step 3: trans,trans-Farnesyl diphosphate + Isopentenyl diphosphate => Geranylgeranyl diphosphate. Reaction R02061. No gene is listed for this step.

Further reactions:
* Acetyl-CoA <=> Acetoacetyl-CoA. 2 Acetyl-CoA <=> CoA + Acetoacetyl-CoA (R00238, EC 2.3.1.9). Catalysed by acetyl-CoA C-acetyltransferase: AZ54_03405, AZ54_15095.
* 1-Hydroxy-2-methyl-2-butenyl 4-diphosphate => Dimethylallyl diphosphate. Dimethylallyl diphosphate + 2 Oxidized ferredoxin + H2O <=> 1-Hydroxy-2-methyl-2-butenyl 4-diphosphate + 2 Reduced ferredoxin + 2 H+ (R08210, EC 1.17.7.4). Catalysed by 4-hydroxy-3-methylbut-2-en-1-yl diphosphate reductase: AZ54_16285.
* trans,trans-Farnesyl diphosphate => di-trans,poly-cis-Undecaprenyl diphosphate. trans,trans-Farnesyl diphosphate + 8 Isopentenyl diphosphate <=> di-trans,poly-cis-Undecaprenyl diphosphate + 8 Diphosphate (R06447, EC 2.5.1.31). Catalysed by undecaprenyl diphosphate synthase: AZ54_14630.
* trans,trans-Farnesyl diphosphate => all-trans-Octaprenyl diphosphate. trans,trans-Farnesyl diphosphate + 5 Isopentenyl diphosphate <=> all-trans-Octaprenyl diphosphate + 5 Diphosphate (R09248, EC 2.5.1.90). Catalysed by octaprenyl-diphosphate synthase: AZ54_17270.

This pathway is Terpenoid backbone biosynthesis - Xanthomonas oryzae pv. oryzae PXO86.
KEGG pathway xoy00900
Class: Metabolism > Metabolism of terpenoids and polyketides

Terpenoids, also known as isoprenoids, are a large class of natural products consisting of isoprene (C5) units. There are two biosynthetic pathways, the mevalonate pathway and the non-mevalonate pathway or the MEP/DOXP pathway, for the terpenoid building blocks: isopentenyl diphosphate (IPP) and dimethylallyl diphosphate (DMAPP). The action of prenyltransferases then generates higher-order building blocks: geranyl diphosphate (GPP), farsenyl diphosphate (FPP), and geranylgeranyl diphosphate (GGPP), which are the precursors of monoterpenoids (C10), sesquiterpenoids (C15), and diterpenoids (C20), respectively. Condensation of these building blocks gives rise to the precursors of sterols (C30) and carotenoids (C40). The MEP/DOXP pathway is absent in higher animals and fungi, but in green plants the MEP/DOXP and mevalonate pathways co-exist in separate cellular compartments. The MEP/DOXP pathway, operating in the plastids, is responsible for the formation of essential oil monoterpenes and linalyl acetate, some sesquiterpenes, diterpenes, and carotenoids and phytol. The mevalonate pathway, operating in the cytosol, gives rise to triterpenes, sterols, and most sesquiterpenes.
